# Nucleotide metabolism - Acinetobacter baumannii SDF
KEGG pathway abm01232
Organism: Acinetobacter baumannii SDF (Prokaryotes > Bacteria > other Gammaproteobacteria > Acinetobacter)
The steps and any description are KEGG's general ones. This genome's genes are matched to them by orthology.
Class: Pathway map

Deoxyribonucleotide biosynthesis, ADP/GDP/CDP/UDP => dATP/dGTP/dCTP/dUTP (module M00053, complete in this genome)
(1) ADP => dADP. dADP + Thioredoxin disulfide + H2O <=> Thioredoxin + ADP (R02017, EC 1.17.4.1). Catalysed by ribonucleoside-diphosphate reductase alpha chain: nrdA (ABSDF2721); ribonucleoside-diphosphate reductase beta chain: nrdB (ABSDF2723).
(2) dADP <=> dATP. ATP + dADP <=> ADP + dATP (R01137, EC 2.7.4.6). Catalysed by nucleoside-diphosphate kinase: ndk (ABSDF3006).
(3) New starting compound: GDP => dGDP. dGDP + Thioredoxin disulfide + H2O <=> GDP + Thioredoxin (R02019, EC 1.17.4.1). Catalysed by ribonucleoside-diphosphate reductase alpha chain: nrdA; ribonucleoside-diphosphate reductase beta chain: nrdB.
(4) dGDP <=> dGTP. ATP + dGDP <=> ADP + dGTP (R01857, EC 2.7.4.6). Catalysed by nucleoside-diphosphate kinase: ndk.
(5) New starting compound: CDP => dCDP. dCDP + Thioredoxin disulfide + H2O <=> Thioredoxin + CDP (R02024, EC 1.17.4.1). Catalysed by ribonucleoside-diphosphate reductase alpha chain: nrdA; ribonucleoside-diphosphate reductase beta chain: nrdB.
(6) dCDP <=> dCTP. ATP + dCDP <=> ADP + dCTP (R02326, EC 2.7.4.6). Catalysed by nucleoside-diphosphate kinase: ndk.
(7) New starting compound: UDP <=> dUDP. dUDP + Thioredoxin disulfide + H2O <=> Thioredoxin + UDP (R02018, EC 1.17.4.1). Catalysed by ribonucleoside-diphosphate reductase alpha chain: nrdA; ribonucleoside-diphosphate reductase beta chain: nrdB.
(8) dUDP <=> dUTP. ATP + dUDP <=> ADP + dUTP (R02331, EC 2.7.4.6). Catalysed by nucleoside-diphosphate kinase: ndk.

Pyrimidine deoxyribonucleotide biosynthesis, UDP => dTTP (module M00938, complete in this genome)
(1) UDP <=> dUDP. Reaction R02018 (nrdA, nrdB), as in step 7 of module M00053.
(2) dUDP <=> dUTP. Reaction R02331 (ndk), as in step 8 of module M00053.
(3) dUTP => dUMP. dUTP + H2O <=> dUMP + Diphosphate (R02100, EC 3.6.1.23). Catalysed by dUTP diphosphatase: dut (ABSDF2550).
(4) dUMP => dTMP. dUMP + 5,10-Methylenetetrahydrofolate <=> Dihydrofolate + dTMP (R02101, EC 2.1.1.45). Catalysed by thymidylate synthase: thyA (ABSDF3052), ABSDF3326.
(5) dTMP => dTDP. ATP + dTMP <=> ADP + dTDP (R02094, EC 2.7.4.9). Catalysed by dTMP kinase: tmk (ABSDF0943).
(6) dTDP <=> dTTP. ATP + dTDP <=> ADP + dTTP (R02093, EC 2.7.4.6). Catalysed by nucleoside-diphosphate kinase: ndk.

Guanine ribonucleotide biosynthesis, IMP => GDP,GTP (module M00050, complete in this genome)
(1) IMP => Xanthosine 5'-phosphate. IMP + NAD+ + H2O <=> Xanthosine 5'-phosphate + NADH + H+ (R01130, EC 1.1.1.205). Catalysed by IMP dehydrogenase: guaB (ABSDF3449).
(2) Xanthosine 5'-phosphate => GMP. ATP + Xanthosine 5'-phosphate + Ammonia <=> AMP + Diphosphate + GMP (R01230, EC 6.3.5.2). Catalysed by GMP synthase (glutamine-hydrolysing): guaA (ABSDF0144), ABSDF1633. Alternatively: ATP + Xanthosine 5'-phosphate + L-Glutamine + H2O <=> AMP + Diphosphate + GMP + L-Glutamate (R01231, EC 6.3.5.2). Catalysed by GMP synthase (glutamine-hydrolysing): guaA, ABSDF1633.
(3) GMP <=> GDP. ATP + GMP <=> ADP + GDP (R00332, EC 2.7.4.8). Catalysed by guanylate kinase: gmk (ABSDF0322).
(4) GDP <=> GTP. ATP + GDP <=> ADP + GTP (R00330, EC 2.7.4.6). Catalysed by nucleoside-diphosphate kinase: ndk.

Pyrimidine ribonucleotide biosynthesis, UMP => UDP/UTP,CDP/CTP (module M00052, complete in this genome)
(1) UMP <=> UDP. ATP + UMP <=> ADP + UDP (R00158, EC 2.7.4.22). Catalysed by uridylate kinase: pyrH (ABSDF1680).
(2) UDP <=> UTP. ATP + UDP <=> ADP + UTP (R00156, EC 2.7.4.6). Catalysed by nucleoside-diphosphate kinase: ndk.
(3) UTP => CTP. ATP + UTP + Ammonia <=> ADP + Orthophosphate + CTP (R00571, EC 6.3.4.2). Catalysed by CTP synthase: pyrG (ABSDF2034). Alternatively: ATP + UTP + L-Glutamine + H2O <=> ADP + Orthophosphate + CTP + L-Glutamate (R00573, EC 6.3.4.2). Catalysed by CTP synthase: pyrG.
(4) CTP <=> CDP. ATP + CDP <=> ADP + CTP (R00570, EC 2.7.4.6). Catalysed by nucleoside-diphosphate kinase: ndk.

Adenine ribonucleotide degradation, AMP => Urate (module M00958, complete in this genome)
(1) AMP => IMP. Reaction R00181. No gene is listed for this step.
(2) IMP => Inosine. IMP + H2O <=> Inosine + Orthophosphate (R01126, EC 3.1.3.5). Catalysed by 5'-nucleotidase: conserved hypothetical protein (ABSDF1976); 5'/3'-nucleotidase: surE (ABSDF1130).
(3) From the substrate of step 1: AMP => Adenosine. AMP + H2O <=> Adenosine + Orthophosphate (R00183, EC 3.1.3.5). Catalysed by 5'-nucleotidase: conserved hypothetical protein; 5'/3'-nucleotidase: surE.
(4) Adenosine => Inosine. Adenosine + H2O <=> Inosine + Ammonia (R01560, EC 3.5.4.4). Catalysed by adenosine deaminase: add (ABSDF2749); purine-nucleoside/S-methyl-5'-thioadenosine phosphorylase / adenosine deaminase: ABSDF2619.
(5) Inosine <=> Hypoxanthine. Inosine + Orthophosphate <=> Hypoxanthine + alpha-D-Ribose 1-phosphate (R01863, EC 2.4.2.1). Catalysed by purine-nucleoside/S-methyl-5'-thioadenosine phosphorylase / adenosine deaminase: ABSDF2619; purine/pyrimidine-nucleoside phosphorylase: ABSDF3198.
(6) Hypoxanthine => Xanthine. Hypoxanthine + NAD+ + H2O <=> Xanthine + NADH + H+ (R01768, EC 1.17.1.4). Catalysed by xanthine dehydrogenase small subunit: xdhA (ABSDF1158); xanthine dehydrogenase large subunit: xdhB (ABSDF1159).
(7) Xanthine => Urate. Xanthine + NAD+ + H2O <=> Urate + NADH + H+ (R02103, EC 1.17.1.4). Catalysed by xanthine dehydrogenase small subunit: xdhA; xanthine dehydrogenase large subunit: xdhB.

Adenine ribonucleotide biosynthesis, IMP => ADP,ATP (module M00049, complete in this genome)
(1) IMP => N6-(1,2-Dicarboxyethyl)-AMP. GTP + IMP + L-Aspartate <=> GDP + Orthophosphate + N6-(1,2-Dicarboxyethyl)-AMP (R01135, EC 6.3.4.4). Catalysed by adenylosuccinate synthase: purA (ABSDF1437).
(2) N6-(1,2-Dicarboxyethyl)-AMP => AMP. N6-(1,2-Dicarboxyethyl)-AMP <=> Fumarate + AMP (R01083, EC 4.3.2.2). Catalysed by adenylosuccinate lyase: purB (ABSDF1122).
(3) AMP <=> ADP. ATP + AMP <=> 2 ADP (R00127, EC 2.7.4.3). Catalysed by adenylate kinase: adk (ABSDF2364).
(4) ADP <=> ATP. ATP + NDP <=> ADP + Nucleoside triphosphate (R00331, EC 2.7.4.6). Catalysed by nucleoside-diphosphate kinase: ndk.

Guanine ribonucleotide degradation, GMP => Urate (module M00959, complete in this genome)
(1) GMP => Guanosine. GMP + H2O <=> Guanosine + Orthophosphate (R01227, EC 3.1.3.5). Catalysed by 5'-nucleotidase: conserved hypothetical protein; 5'/3'-nucleotidase: surE.
(2) Guanosine <=> Guanine. Guanosine + Orthophosphate <=> Guanine + alpha-D-Ribose 1-phosphate (R02147, EC 2.4.2.1). Catalysed by purine-nucleoside/S-methyl-5'-thioadenosine phosphorylase / adenosine deaminase: ABSDF2619; purine/pyrimidine-nucleoside phosphorylase: ABSDF3198.
(3) Guanine => Xanthine. Guanine + H2O <=> Xanthine + Ammonia (R01676, EC 3.5.4.3). Catalysed by guanine deaminase: guaD (ABSDF2232), guaD (ABSDF3672).
(4) Xanthine => Urate. Reaction R02103 (xdhA, xdhB), as in step 7 of module M00958.

Further reactions
* Adenine => Hypoxanthine. Adenine + H2O <=> Hypoxanthine + Ammonia (R01244, EC 3.5.4.2). Catalysed by adenine deaminase: add (ABSDF1427).
* Hypoxanthine => IMP. IMP + Diphosphate <=> Hypoxanthine + 5-Phospho-alpha-D-ribose 1-diphosphate (R01132, EC 2.4.2.8). Catalysed by hypoxanthine phosphoribosyltransferase: hpt (ABSDF3674).
* dGTP => Deoxyguanosine. dGTP + H2O <=> Deoxyguanosine + Triphosphate (R01856, EC 3.1.5.1). Catalysed by dGTPase: dgt (ABSDF0917).
* dGMP => Deoxyguanosine. dGMP + H2O <=> Deoxyguanosine + Orthophosphate (R01968, EC 3.1.3.5). Catalysed by 5'-nucleotidase: conserved hypothetical protein; 5'/3'-nucleotidase: surE.
* Guanine => GMP. GMP + Diphosphate <=> Guanine + 5-Phospho-alpha-D-ribose 1-diphosphate (R01229, EC 2.4.2.22, 2.4.2.8). Catalysed by hypoxanthine phosphoribosyltransferase: hpt; xanthine phosphoribosyltransferase: xpt (ABSDF0471).
* dGMP <=> dGDP. ATP + dGMP <=> ADP + dGDP (R02090, EC 2.7.4.8). Catalysed by guanylate kinase: gmk.
* Uracil => UMP. UMP + Diphosphate <=> Uracil + 5-Phospho-alpha-D-ribose 1-diphosphate (R00966, EC 2.4.2.9). Catalysed by uracil phosphoribosyltransferase: upp (ABSDF2701).
* UMP => Uridine. UMP + H2O <=> Uridine + Orthophosphate (R00963, EC 3.1.3.5). Catalysed by 5'-nucleotidase: conserved hypothetical protein; 5'/3'-nucleotidase: surE.
* Uridine <=> Uracil. Uridine + Orthophosphate <=> Uracil + alpha-D-Ribose 1-phosphate (R01876, EC 2.4.2.2). Catalysed by purine/pyrimidine-nucleoside phosphorylase: ABSDF3198.
* CMP => Cytidine. CMP + H2O <=> Cytidine + Orthophosphate (R00511, EC 3.1.3.5). Catalysed by 5'-nucleotidase: conserved hypothetical protein; 5'/3'-nucleotidase: surE.
* CMP <=> CDP. ATP + CMP <=> ADP + CDP (R00512, EC 2.7.4.25). Catalysed by CMP/dCMP kinase: cmk (ABSDF1737).
* Cytidine <=> Cytosine. Cytidine + Orthophosphate <=> Cytosine + alpha-D-Ribose 1-phosphate (R02296, EC 2.4.2.2). Catalysed by purine/pyrimidine-nucleoside phosphorylase: ABSDF3198.
* dUMP => dUDP. ATP + dUMP <=> ADP + dUDP (R02098, EC 2.7.4.9). Catalysed by dTMP kinase: tmk.
* dUMP => Deoxyuridine. dUMP + H2O <=> Deoxyuridine + Orthophosphate (R02102, EC 3.1.3.5). Catalysed by 5'-nucleotidase: conserved hypothetical protein; 5'/3'-nucleotidase: surE.
* dCMP => Deoxycytidine. dCMP + H2O <=> Deoxycytidine + Orthophosphate (R01664, EC 3.1.3.5). Catalysed by 5'-nucleotidase: conserved hypothetical protein; 5'/3'-nucleotidase: surE.
* dCMP <=> dCDP. ATP + dCMP <=> ADP + dCDP (R01665, EC 2.7.4.25). Catalysed by CMP/dCMP kinase: cmk.
* dCTP => dUTP. dCTP + H2O <=> dUTP + Ammonia (R02325, EC 3.5.4.13). Catalysed by dCTP deaminase: dcd (ABSDF2679).
* dTMP => Thymidine. dTMP + H2O <=> Thymidine + Orthophosphate (R01569, EC 3.1.3.5). Catalysed by 5'-nucleotidase: conserved hypothetical protein; 5'/3'-nucleotidase: surE.
* Thymidine <=> Thymine. Thymidine + Orthophosphate <=> Thymine + 2-Deoxy-D-ribose 1-phosphate (R01570, EC 2.4.2.2). Catalysed by purine/pyrimidine-nucleoside phosphorylase: ABSDF3198.
* dTTP => dTMP. dTTP + H2O <=> dTMP + Diphosphate (R11323, EC 3.6.1.9, 3.6.1.-). Catalysed by nucleoside triphosphate diphosphatase: ABSDF2937; nucleoside triphosphate pyrophosphatase: ABSDF0683.
* Adenosine <=> Adenine. Adenosine + Orthophosphate <=> Adenine + alpha-D-Ribose 1-phosphate (R01561, EC 2.4.2.1). Catalysed by purine-nucleoside/S-methyl-5'-thioadenosine phosphorylase / adenosine deaminase: ABSDF2619; purine/pyrimidine-nucleoside phosphorylase: ABSDF3198.
* Xanthine => Xanthosine 5'-phosphate. Xanthosine 5'-phosphate + Diphosphate <=> Xanthine + 5-Phospho-alpha-D-ribose 1-diphosphate (R02142, EC 2.4.2.22, 2.4.2.8). Catalysed by hypoxanthine phosphoribosyltransferase: hpt; xanthine phosphoribosyltransferase: xpt.
* Xanthosine 5'-phosphate => Xanthosine. Xanthosine 5'-phosphate + H2O <=> Xanthosine + Orthophosphate (R02719, EC 3.1.3.5). Catalysed by 5'-nucleotidase: conserved hypothetical protein; 5'/3'-nucleotidase: surE.
* Xanthosine <=> Xanthine. Xanthosine + Orthophosphate <=> Xanthine + alpha-D-Ribose 1-phosphate (R02297, EC 2.4.2.1). Catalysed by purine/pyrimidine-nucleoside phosphorylase: ABSDF3198.
* ATP => AMP. ATP + H2O <=> AMP + Diphosphate (R00087, EC 3.6.1.9). Catalysed by nucleoside triphosphate diphosphatase: ABSDF2937.
* GTP => GMP. GTP + H2O <=> GMP + Diphosphate (R00426, EC 3.6.1.9). Catalysed by nucleoside triphosphate diphosphatase: ABSDF2937.
* UTP => UMP. UTP + H2O <=> UMP + Diphosphate (R00662, EC 3.6.1.9, 3.6.1.-). Catalysed by nucleoside triphosphate diphosphatase: ABSDF2937; nucleoside triphosphate pyrophosphatase: ABSDF0683.
* CTP => CMP. CTP + H2O <=> CMP + Diphosphate (R00515, EC 3.6.1.9, 3.6.1.-). Catalysed by nucleoside triphosphate diphosphatase: ABSDF2937; nucleoside triphosphate pyrophosphatase: ABSDF0683.
* XTP => Xanthosine 5'-phosphate. XTP + H2O <=> Xanthosine 5'-phosphate + Diphosphate (R02720, EC 3.6.1.66). Catalysed by XTP/dITP diphosphohydrolase: ABSDF3036.
* dIDP <=> dITP. ATP + dIDP <=> ADP + dITP (R03530, EC 2.7.4.6). Catalysed by nucleoside-diphosphate kinase: ndk.
* dITP => 2'-Deoxyinosine 5'-phosphate. dITP + H2O <=> 2'-Deoxyinosine 5'-phosphate + Diphosphate (R03531, EC 3.6.1.66). Catalysed by XTP/dITP diphosphohydrolase: ABSDF3036.
* 2'-Deoxyinosine 5'-phosphate => Deoxyinosine. 2'-Deoxyinosine 5'-phosphate + H2O <=> Deoxyinosine + Orthophosphate (R12958, EC 3.1.3.5). Catalysed by 5'-nucleotidase: conserved hypothetical protein; 5'/3'-nucleotidase: surE.
* IDP <=> ITP. ATP + IDP <=> ADP + ITP (R00722, EC 2.7.4.6). Catalysed by nucleoside-diphosphate kinase: ndk.
* dAMP <=> dADP. ATP + dAMP <=> ADP + dADP (R01547, EC 2.7.4.3). Catalysed by adenylate kinase: adk.
* dAMP => Deoxyadenosine. dAMP + H2O <=> Deoxyadenosine + Orthophosphate (R02088, EC 3.1.3.5). Catalysed by 5'-nucleotidase: conserved hypothetical protein; 5'/3'-nucleotidase: surE.
* Deoxyadenosine => Deoxyinosine. Deoxyadenosine + H2O <=> Deoxyinosine + Ammonia (R02556, EC 3.5.4.4). Catalysed by adenosine deaminase: add.

Modules complete in this genome
* Adenine ribonucleotide biosynthesis, IMP => ADP,ATP (M00049)
* Guanine ribonucleotide biosynthesis, IMP => GDP,GTP (M00050)
* Pyrimidine ribonucleotide biosynthesis, UMP => UDP/UTP,CDP/CTP (M00052)
* Deoxyribonucleotide biosynthesis, ADP/GDP/CDP/UDP => dATP/dGTP/dCTP/dUTP (M00053)
* Pyrimidine deoxyribonucleotide biosynthesis, UDP => dTTP (M00938)
* Guanine ribonucleotide degradation, GMP => Urate (M00959)
* Adenine ribonucleotide degradation, AMP => Urate (M00958)
